One subsystem of AGORA 1.03 Ruminococcus champanellensis 18P13, a genome-scale metabolic model of Ruminococcus champanellensis 18P13: 16 reactions and 11 genes.

1. L-aspartate oxidase, EC 1.4.3.16, 1.4.3.2
   L-aspartate(1-) + Water + O2 => Hydrogen peroxide + Ammonium + Oxaloacetate  (cytosol)
   Genes: 213810.4.peg.1004 or 213810.4.peg.608

2. L-aspartate oxidase, EC 1.5.99
   L-aspartate(1-) + Fumarate => proton + Iminoaspartate + Succinate  (cytosol)

3. quinolinate synthase, EC 2.5.1.72
   Dihydroxyacetone phosphate + Iminoaspartate => 2 Water + hydrogenphosphate + quinolinate(2-)  (cytosol)
   Genes: 213810.4.peg.1840 or 213810.4.peg.744

4. Nicotinate-Nucleotide Diphosphorylase (Carboxylating), EC 2.4.2.19
   2 proton + 5-Phospho-alpha-D-ribose 1-diphosphate + quinolinate(2-) => carbon dioxide + Nicotinate D-ribonucleotide + Diphosphate  (cytosol)
   Genes: 213810.4.peg.607

5. Nicotinate-Nucleotide Adenylyltransferase, EC 2.7.7.1, 2.7.7.18
   ATP + proton + Nicotinate D-ribonucleotide => Deamino-NAD+ + Diphosphate  (cytosol)
   Genes: 213810.4.peg.1195

6. NAD synthase (nh3), EC 6.3.1.5, 6.3.5.1
   ATP + Deamino-NAD+ + Ammonium => AMP + proton + Nicotinamide adenine dinucleotide + Diphosphate  (cytosol)
   Genes: 213810.4.peg.636

7. NAD Synthase (Glutamine-Hydrolysing), EC 6.3.5.1
   ATP + Deamino-NAD+ + L-glutamine + Water => AMP + L-glutamate(1-) + proton + Nicotinamide adenine dinucleotide + Diphosphate  (cytosol)
   Genes: 213810.4.peg.636

8. L-aspartate oxidase, EC 1.4.3.16
   L-aspartate(1-) + O2 => Hydrogen peroxide + proton + Iminoaspartate  (cytosol)
   Genes: 213810.4.peg.1004 or 213810.4.peg.608

9. L-aspartate oxidase
   L-aspartate(1-) + FMN => Reduced FMN + proton + Iminoaspartate  (cytosol)
   Genes: 213810.4.peg.1004 or 213810.4.peg.608

10. NAD Kinase, EC 2.7.1.23
   ATP + Nicotinamide adenine dinucleotide => ADP + proton + Nicotinamide adenine dinucleotide phosphate  (cytosol)
   Genes: 213810.4.peg.1807

11. NAD kinase (dTTP), EC 2.7.1.23
   dTTP + Nicotinamide adenine dinucleotide => dTDP + proton + Nicotinamide adenine dinucleotide phosphate  (cytosol)
   Genes: 213810.4.peg.1807

12. NMN phosphatase
   ADP + proton + NMN => ATP + N-Ribosylnicotinamide  (cytosol)

13. Purine-Nucleoside Phosphorylase, EC 2.4.2, 2.4.2.1
   hydrogenphosphate + N-Ribosylnicotinamide <=> proton + Nicotinamide + alpha-D-Ribose 1-phosphate  (cytosol)
   Genes: 213810.4.peg.2259

14. nicotinamidase, EC 3.5.1.19
   Water + Nicotinamide => Nicotinate + Ammonium  (cytosol)
   Genes: 213810.4.peg.1529

15. NAPRTase, EC 2.4.2.11
   proton + Nicotinate + 5-Phospho-alpha-D-ribose 1-diphosphate => Nicotinate D-ribonucleotide + Diphosphate  (cytosol)
   Genes: 213810.4.peg.1580

16. nucleotide phosphatase, EC 2.4.2.1
   proton + Nicotinate + alpha-D-Ribose 1-phosphate <=> Nicotinate D-ribonucleoside + hydrogenphosphate  (cytosol)
   Genes: 213810.4.peg.2259

Subsystem: NAD metabolism